One subsystem of . (ModelSEED/MicrobiomeNotebooks), a genome-scale metabolic model of Mitsuokella multacida DSM 20544: 7 reactions and 5 genes.
The model file names no subsystems; reactions are grouped by the subsystem or pathway that their identifiers have in BiGG, VMH, KEGG or MetaCyc, so a group may be only a fragment of its pathway.

- Malonyl-acyl-carrierprotein- + Malonyl-acp-methyl-ester ⇌ CO2 + ACP + 3-Ketoglutaryl-ACP-methyl-ester in the cytosol. 3-oxo-glutaryl-[acp] methyl ester synthase, encoded by JACGKO_02945.
- NADPH + H+ + 3-Ketoglutaryl-ACP-methyl-ester ⇌ NADP + 3-Hydroxyglutaryl-ACP-methyl-ester in the cytosol. 3-oxo-glutaryl-[acp] methyl ester reductase (EC 1.1.1.100), encoded by JACGKO_02930.
- 3-Hydroxyglutaryl-ACP-methyl-ester → H2O + Enoylglutaryl-ACP-methyl-esters in the cytosol. RXN-11477 (EC 4.2.1.59), encoded by JACGKO_00990.
- NADPH + H+ + 3-Ketopimeloyl-ACP-methyl-esters ⇌ NADP + 3-hydroxypimeloyl-ACP-methyl-esters in the cytosol. 3-oxo-pimeloyl-[acp] methyl ester reductase (EC 1.1.1.100), encoded by JACGKO_02930 or JACGKO_02930.
- 3-hydroxypimeloyl-ACP-methyl-esters → H2O + Enoylpimeloyl-ACP-methyl-esters in the cytosol. RXN-11481 (EC 4.2.1.59), encoded by JACGKO_00990.
- NADPH + H+ + Enoylpimeloyl-ACP-methyl-esters ⇌ NADP + O-[S-(6-methoxycarbonylhexanoyl)pantetheine-4'-phosphoryl]-L-serine(1-) residue in the cytosol. RXN-11482 (EC 1.3.1.10), encoded by JACGKO_02920.
- 2 S-Adenosyl-L-methionine + L-Cysteine + Dethiobiotin → L-Alanine + 2 L-Methionine + BIOT + 2 5'-Deoxyadenosine in the cytosol. biotin synthase (EC 2.8.1.6), encoded by JACGKO_09035.

Genes: JACGKO_02930, JACGKO_02945, JACGKO_00990, JACGKO_02920, JACGKO_09035

Subsystem: biotin biosynthesis I